Folate metabolism in Enterococcus faecalis 2630V05
Subsystem of AGORA2 Enterococcus faecalis 2630V05, a genome-scale metabolic model of Enterococcus faecalis 2630V05, version 2.01. It holds 22 reactions and 17 genes.

- chorismate + L-glutamine -> 4-amino-4-deoxychorismate + L-glutamate in the cytosol. 4-amino-4-deoxychorismate synthase (EC 2.6.1.85), no gene assigned.
- 4-amino-4-deoxychorismate -> 4-Aminobenzoate + H+ + Pyruvate in the cytosol. 4-aminobenzoate synthase (EC 4.1.3.38), no gene assigned.
- 2-Amino-4-hydroxy-6-hydroxymethyl-7,8-dihydropteridine + 4-Aminobenzoate -> Dihydropteroate + H2O in the cytosol. dihydropteroate synthase (EC 2.5.1.15), encoded by Q9M_RS15920.
- ATP + Dihydropteroate + L-glutamate -> ADP + 7,8-Dihydrofolate + H+ + phosphate in the cytosol. dihydrofolate synthase (EC 6.3.2.12), encoded by 1151196.3.2724_11_19.peg.
- 7,8-Dihydrofolate + NADP+ <-> Folate + NADPH in the cytosol. dihydrofolate reductase (EC 1.5.1.3), encoded by Q9M_RS18365 or Q9M_RS06065.
- 7,8-Dihydrofolate + H+ + NADPH <-> NADP+ + 5,6,7,8-Tetrahydrofolate in the cytosol. Dihydrofolate Reductase (EC 1.5.1.3), encoded by 1151196.3.1549_12.peg or 1151196.3.2892_12.peg or 1151196.3.493_12.peg.
- ATP + L-glutamate + 5,6,7,8-Tetrahydrofolate -> ADP + H+ + phosphate + Tetrahydrofolyl-[Glu](2) in the cytosol. TetrahydrofolateL-glutamate gamma-ligase (ADP-forming) (EC 6.3.2.17), encoded by 1151196.3.2724_11_19.peg.
- ATP + Formate + 5,6,7,8-Tetrahydrofolate -> 10-Formyltetrahydrofolate + ADP + phosphate in the cytosol. Formate-Tetrahydrofolate Ligase (EC 6.3.2.17), encoded by Q9M_RS07030.
- 10-Formyltetrahydrofolate + ATP + 4 L-glutamate -> 10-formyltetrahydrofolate-[Glu](5) + ADP + 3 H2O + H+ + phosphate in the cytosol. Folylpolyglutamate Synthetase (10Fthf) (EC 6.3.2.17), encoded by Q9M_RS17375 and Q9M_RS17375.
- H2O + 5,10-Methenyltetrahydrofolate <-> 10-Formyltetrahydrofolate + H+ in the cytosol. Methenyltetrahydrofolate Cyclohydrolase (EC 3.5.4.9), encoded by Q9M_RS07030 or (Q9M_RS13985 and Q9M_RS13985).
- 2-Amino-4-hydroxy-6-hydroxymethyl-7,8-dihydropteridine diphosphate + 4-Aminobenzoate -> Dihydropteroate + Diphosphate in the cytosol. dihydropteroate synthase (EC 2.5.1.15), encoded by 1151196.3.2434.peg.
- 7,8-dihydroneopterin 3-triphosphate(4-) + 3 H2O -> Dihydroneopterin + 2 H+ + 3 phosphate in the cytosol. alkaline phosphatase (Dihydroneopterin) (EC 3.1.3.1), encoded by Q9M_RS17255.
- Dihydroneopterin -> 2-Amino-4-hydroxy-6-hydroxymethyl-7,8-dihydropteridine + glycolaldehyde in the cytosol. dihydroneopterin aldolase (EC 4.1.2.25), encoded by 1151196.3.2430_7.peg.
- 2-Amino-4-hydroxy-6-hydroxymethyl-7,8-dihydropteridine + ATP -> 2-Amino-4-hydroxy-6-hydroxymethyl-7,8-dihydropteridine diphosphate + AMP + H+ in the cytosol. 2-amino-4-hydroxy-6-hydroxymethyldihydropteridine diphosphokinase (EC 2.7.6.3), encoded by 1151196.3.2431.peg.
- meso-2,6-Diaminoheptanedioate + H2O + NADP+ <-> H+ + L-2-Amino-6-oxopimelate + NADPH + Ammonium in the cytosol. Meso-diaminopimelate D-dehydrogenase (EC 1.4.1.16), encoded by 1151196.3.420.peg.
- 5-formyltetrahydrofolate(2-) + ATP -> ADP + 5,10-Methenyltetrahydrofolate + phosphate in the cytosol. 5-Formethyltetrahydrofolate Cyclo-Ligase (EC 6.3.3.2), encoded by Q9M_RS10975.
- 5,10-Methylenetetrahydrofolate + NADP+ <-> 5,10-Methenyltetrahydrofolate + NADPH in the cytosol. Methylenetetrahydrofolate Dehydrogenase (NADP) (EC 1.5.1.5), encoded by Q9M_RS13985 and Q9M_RS13985.
- 5-Methyltetrahydrofolate + NADP+ <-> 2 H+ + 5,10-Methylenetetrahydrofolate + NADPH in the cytosol. methylenetetrahydrofolate reductase NADPH2 (EC 1.5.1.20), no gene assigned.
- GTP + H2O -> Formamidopyrimidine nucleoside triphosphate in the cytosol. GTP 7, 8-8, 9-Dihydrolase (EC 3.5.4.16), encoded by Q9M_RS15910.
- Formamidopyrimidine nucleoside triphosphate + H2O -> 2,5-Diaminopyrimidine nucleoside triphosphate + Formate + H+ in the cytosol. Formamidopyrimidine Nucleoside Triphosphate 7, 8-8, 9-Dihydrolase (EC 3.5.4.16), encoded by Q9M_RS15910.
- 2,5-Diaminopyrimidine nucleoside triphosphate -> 2,5-Diamino-6-(5-triphosphoryl-3,4-trihydroxy-2-oxopentyl)- amino-4-oxopyrimidine in the cytosol. GTP 7, 8-8, 9-Dihydrolase (EC 3.5.4.16), encoded by Q9M_RS15910.
- 7,8-dihydroneopterin 3-triphosphate(4-) + H2O -> 2,5-Diamino-6-(5-triphosphoryl-3,4-trihydroxy-2-oxopentyl)- amino-4-oxopyrimidine in the cytosol. 2-Amino-4-Hydroxy-6- (Erythro-1, 2, 3-Trihydroxypropyl) Dihydropteridine Triphosphate 7, 8-8, 9-Dihydrolase (EC 3.5.4.16), encoded by Q9M_RS15910.